# Phosphatidylethanolamine Biosynthesis PE(20:5(5Z,8Z,11Z,14Z,17Z)/18:0) (PW133210)

Organism: Mus musculus
Category: Metabolic
Propagated by homology from PW016483

## Reactions among these elements
1. Ethanolamine + Adenosine triphosphate => O-Phosphoethanolamine + Adenosine diphosphate + Hydrogen Ion; catalysed by Choline/ethanolamine kinase (Chka)
2. Cytidine triphosphate + O-Phosphoethanolamine => Pyrophosphate + CDP-ethanolamine; catalysed by Ethanolamine-phosphate cytidylyltransferase (Pcyt2)
3. CDP-ethanolamine + DG(20:5(5Z,8Z,11Z,14Z,17Z)/18:0/0:0) => Cytidine monophosphate + PE(20:5(5Z,8Z,11Z,14Z,17Z)/18:0); catalysed by Choline/ethanolaminephosphotransferase
4. PC(20:5(5Z,8Z,11Z,14Z,17Z)/18:0) + L-Serine => Choline + PS(20:5(5Z,8Z,11Z,14Z,17Z)/18:0); catalysed by Phosphatidylserine synthase
5. PS(20:5(5Z,8Z,11Z,14Z,17Z)/18:0) => PE(20:5(5Z,8Z,11Z,14Z,17Z)/18:0) + Carbon dioxide; catalysed by Phosphatidylserine decarboxylase

## Proteins
Ethanolamine-phosphate cytidylyltransferase (Pcyt2, Q922E4)

## Metabolites
Adenosine diphosphate; Adenosine triphosphate; Carbon dioxide; CDP-ethanolamine; Choline; Cytidine monophosphate; Cytidine triphosphate; DG(20:5(5Z,8Z,11Z,14Z,17Z)/18:0/0:0); Ethanolamine; Hydrogen Ion; L-Serine; O-Phosphoethanolamine; PC(20:5(5Z,8Z,11Z,14Z,17Z)/18:0); PE(20:5(5Z,8Z,11Z,14Z,17Z)/18:0); Phosphatidylcholine; PS(20:5(5Z,8Z,11Z,14Z,17Z)/18:0); Pyrophosphate

## Description
Phosphatidylethanolamines (PE) are a class of phospholipids that incorporate a phosphoric acid headgroup into a diacylglycerol backbone. They are the second most abundant phospholipid in eukaryotic cell membranes, and contrary to phosphatidylcholine, it is concentrated with phosphatidylserine in the cell membrane's inner leaflet. In Homo sapiens, there exist two phosphatidylethanolamine biosynthesis pathways. In the visualization, all enzymes that are dark green in colour are membrane-localized. The first pathway synthesizes phosphatidylethanolamine from ethanolamine via the Kennedy pathway. First, the cytosol-localized enzyme choline/ethanolamine kinase catalyzes the conversion of choline into phosphocholine. Second, choline-phosphate cytidylyltransferase, localized to the endoplasmic reticulum membrane, catalyzes the conversion of phosphocholine to CDP-choline. Last, choline/ethanolaminephosphotransferase catalyzes phosphatidylcholine biosynthesis from CDP-choline. It requires either magnesium or manganese ions as cofactors. Phosphatidylethanolamine is also synthesized from phosphatidylserine at the mitochondrial inner membrane by phosphatidylserine decarboxylase. Phosphatidylserine, itself, is synthesized using a base-exchange reaction with phosphatidylcholine. This reaction is catalyzed by phosphatidylserine synthase which is located in the endoplasmic reticulum membrane.